filtered-Reactions.tbl (DriesClose/Validation-PaRMMoSaHN): inulin degradation
Organism: an organism or community that the file does not name
5 reactions and 2 genes.

1. Raffinose fructohydrolase (rxn01737_c0), EC 3.2.1.26
   H2O + Melitose -> D-Fructose + Melibiose  (cytosol)
   Genes: KMAKEL_07790 or KMAKEL_13930
   KEGG R02410, R06100; MetaNetX MNXR103420

2. Stachyose fructohydrolase (rxn02597_c0), EC 3.2.1.26
   H2O + Stachyose -> D-Fructose + Manninotriose  (cytosol)
   Genes: KMAKEL_07790 or KMAKEL_13930
   KEGG R03635, R06101; MetaNetX MNXR108314

3. Sucrose 6-phosphate fructohydrolase (rxn02760_c0), EC 3.2.1.26
   H2O + 6-Phosphosucrose -> D-glucose-6-phosphate + D-Fructose  (cytosol)
   Genes: KMAKEL_07790 or KMAKEL_13930
   KEGG R03921; MetaNetX MNXR99590

4. sucrose alpha-glucohydrolase (rxn15069_c0), EC 3.2.1.26, 3.2.1.48
   H2O + Sucrose -> ALPHA-D-GLUCOSE + FRUCTOSE  (cytosol)
   Genes: KMAKEL_07790 or KMAKEL_13930

5. R06102 (rxn15584_c0), EC 3.2.1.26
   H2O + 6-Phosphosucrose -> FRUCTOSE + 6-O-phosphonato-alpha-D-glucopyranose  (cytosol)
   Genes: KMAKEL_07790 or KMAKEL_13930

Genes: KMAKEL_07790, KMAKEL_13930